Pathway: Pentose phosphate pathway - Hydrogenobaculum sp. HO
KEGG pathway hho00030
Organism: Hydrogenobaculum sp. HO (Prokaryotes > Bacteria > Aquificota > Hydrogenobaculum)
Derived from the reference map by orthology, which does not show that the pathway is active here.
Class: Metabolism > Carbohydrate metabolism

The pentose phosphate pathway is a process of glucose turnover that produces NADPH as reducing equivalents and pentoses as essential parts of nucleotides. There are two different phases in the pathway. One is irreversible oxidative phase in which glucose-6P is converted to ribulose-5P by oxidative decarboxylation, and NADPH is generated. The other is reversible non-oxidative phase in which phosphorylated sugars are interconverted to generate xylulose-5P, ribulose-5P, and ribose-5P. Phosphoribosyl pyrophosphate (PRPP) formed from ribose-5P is an activated compound used in the biosynthesis of histidine and purine/pyrimidine nucleotides. This pathway map also shows the Entner-Doudoroff pathway where 6-P-gluconate is dehydrated and then cleaved into pyruvate and glyceraldehyde-3P.

Pentose phosphate pathway (Pentose phosphate cycle) (module M00004, complete in this genome):
(1) beta-D-Glucose 6-phosphate => D-Glucono-1,5-lactone 6-phosphate. beta-D-Glucose 6-phosphate + NADP+ <=> D-Glucono-1,5-lactone 6-phosphate + NADPH + H+ (R02736, EC 1.1.1.363, 1.1.1.49). Catalysed by glucose-6-phosphate 1-dehydrogenase: HydHO_1270. Alternatively: beta-D-Glucose 6-phosphate + NAD+ <=> D-Glucono-1,5-lactone 6-phosphate + NADH + H+ (R10907, EC 1.1.1.363). Catalysed by glucose-6-phosphate 1-dehydrogenase: HydHO_1270.
(2) D-Glucono-1,5-lactone 6-phosphate => 6-Phospho-D-gluconate. D-Glucono-1,5-lactone 6-phosphate + H2O <=> 6-Phospho-D-gluconate (R02035, EC 3.1.1.31). Catalysed by 6-phosphogluconolactonase: HydHO_1271.
(3) 6-Phospho-D-gluconate => D-Ribulose 5-phosphate. 6-Phospho-D-gluconate + NADP+ <=> D-Ribulose 5-phosphate + CO2 + NADPH + H+ (R01528, EC 1.1.1.44). Catalysed by 6-phosphogluconate dehydrogenase: HydHO_1269. Alternatively: 6-Phospho-D-gluconate + NAD+ <=> D-Ribulose 5-phosphate + CO2 + NADH + H+ (R10221, EC 1.1.1.343). Catalysed by 6-phosphogluconate dehydrogenase: HydHO_1269.
(4) D-Ribulose 5-phosphate <=> D-Xylulose 5-phosphate (R01529, EC 5.1.3.1). Catalysed by ribulose-phosphate 3-epimerase: HydHO_0880.
(5) From the product of step 3: D-Ribulose 5-phosphate <=> D-Ribose 5-phosphate. D-Ribose 5-phosphate <=> D-Ribulose 5-phosphate (R01056, EC 5.3.1.6). Catalysed by ribose 5-phosphate isomerase B: HydHO_0352.
(6) D-Ribose 5-phosphate + D-Xylulose 5-phosphate <=> Sedoheptulose 7-phosphate + D-Glyceraldehyde 3-phosphate. Sedoheptulose 7-phosphate + D-Glyceraldehyde 3-phosphate <=> D-Ribose 5-phosphate + D-Xylulose 5-phosphate (R01641, EC 2.2.1.1). Catalysed by transketolase: HydHO_1300.
(7) Sedoheptulose 7-phosphate + D-Glyceraldehyde 3-phosphate <=> D-Erythrose 4-phosphate + D-Fructose 6-phosphate (R08575, EC 2.2.1.2). Catalysed by transaldolase: HydHO_0810.
(8) D-Erythrose 4-phosphate + D-Xylulose 5-phosphate <=> D-Fructose 6-phosphate + D-Glyceraldehyde 3-phosphate. D-Fructose 6-phosphate + D-Glyceraldehyde 3-phosphate <=> D-Erythrose 4-phosphate + D-Xylulose 5-phosphate (R01067, EC 2.2.1.1). Catalysed by transketolase: HydHO_1300.
(9) D-Fructose 6-phosphate <=> alpha-D-Glucose 6-phosphate. alpha-D-Glucose 6-phosphate <=> D-Fructose 6-phosphate (R13199, EC 5.3.1.9). Catalysed by glucose/mannose-6-phosphate isomerase: HydHO_0167.
(10) alpha-D-Glucose 6-phosphate <=> beta-D-Glucose 6-phosphate (R02739, EC 5.3.1.9). Catalysed by glucose/mannose-6-phosphate isomerase: HydHO_0167.

Further reactions:
- D-Fructose 1,6-bisphosphate <=> D-Glyceraldehyde 3-phosphate. D-Fructose 1,6-bisphosphate <=> Glycerone phosphate + D-Glyceraldehyde 3-phosphate (R01068, EC 4.1.2.13). Catalysed by fructose 1,6-bisphosphate aldolase/phosphatase: HydHO_0599; fructose-bisphosphate aldolase / 6-deoxy-5-ketofructose 1-phosphate synthase: HydHO_0183; fructose-bisphosphate aldolase / 2-amino-3,7-dideoxy-D-threo-hept-6-ulosonate synthase: HydHO_1566.
- D-Ribose 5-phosphate <=> 5-Phospho-alpha-D-ribose 1-diphosphate. ATP + D-Ribose 5-phosphate <=> AMP + 5-Phospho-alpha-D-ribose 1-diphosphate (R01049, EC 2.7.6.1). Catalysed by ribose-phosphate pyrophosphokinase: HydHO_0020.
- D-Fructose 1,6-bisphosphate => D-Fructose 6-phosphate. D-Fructose 1,6-bisphosphate + H2O <=> D-Fructose 6-phosphate + Orthophosphate (R00762, EC 3.1.3.11). Catalysed by fructose 1,6-bisphosphate aldolase/phosphatase: HydHO_0599.
- alpha-D-Glucose 6-phosphate <=> beta-D-Fructose 6-phosphate (R02740, EC 5.3.1.9). Catalysed by glucose/mannose-6-phosphate isomerase: HydHO_0167.

Modules complete in this genome:
- Pentose phosphate pathway (Pentose phosphate cycle) (M00004)
- PRPP biosynthesis, ribose-5P => PRPP (M00005)
- Pentose phosphate pathway, oxidative phase, glucose-6P => ribulose-5P (M00006)
- Pentose phosphate pathway, non-oxidative phase, fructose-6P => ribose-5P (M00007)
